Gut microbiome atlas model msp_0738: Porphyrin and chlorophyll metabolism
Organism: Prevotella sp. UBA2874 (metagenomic species pangenome msp_0738)
17 reactions.
The model file names no subsystems; reactions are grouped by the subsystem or pathway that their identifiers have in BiGG, VMH, KEGG or MetaCyc, so a group may be only a fragment of its pathway.

1. 5-Aminolevulinate hydro-lyase(adding 5-aminolevulinate and (rxn00029), EC 4.2.1.24
   2 5-Aminolevulinate → 2 H2O + H+ + Porphobilinogen  (cytosol)

2. Porphobilinogen ammonia-lyase (polymerizing) (rxn00060), EC 2.5.1.61, 4.3.1.8
   H2O + 4 Porphobilinogen → 4 NH3 + Hydroxymethylbilane  (cytosol)

3. Hydroxymethylbilane hydro-lyase(cyclizing) (rxn02264), EC 4.2.1.75
   Hydroxymethylbilane ⇌ H2O + UroporphyrinogenIII  (cytosol)

4. Uroporphyrinogen-III carboxy-lyase (rxn02288), EC 4.1.1.37
   4 H+ + UroporphyrinogenIII ⇌ 4 CO2 + CoproporphyrinogenIII  (cytosol)

5. coproporphyrinogen-III:S-adenosyl-L-methionine (rxn04704), EC 1.3.99.22
   2 S-Adenosyl-L-methionine + CoproporphyrinogenIII ⇌ 2 CO2 + 2 L-Methionine + ProtoporphyrinogenIX + 2 5'-Deoxyadenosine  (cytosol)

6. (S)-4-Amino-5-oxopentanoate 4,5-aminomutase (rxn01629), EC 5.4.3.8
   5-Aminolevulinate ⇌ L-Glutamate1-semialdehyde  (cytosol)

7. L-glutamate-semialdehyde: NADP+ (rxn06591), EC 1.2.1.70
   NADPH + H+ + L-Glutamyl-tRNA-Glu ⇌ NADP + L-Glutamate1-semialdehyde + tRNA-Glu  (cytosol)

8. L-Glutamate:tRNA(Glu) ligase (AMP-forming) (rxn06937), EC 6.1.1.17, 6.1.1.24
   ATP + L-Glutamate + H+ + tRNA-Glu → PPi + AMP + L-Glutamyl-tRNA-Glu  (cytosol)

9. S-Adenosyl-L-methionine:uroporphyrin-III C-methyltransferase (rxn02056), EC 4.99.1.4
   2 H+ + Siroheme → Sirohydrochlorin + Fe2+  (cytosol)

10. S-Adenosyl-L-methionine:uroporphyrin-III C-methyltransferase (rxn02774), EC 1.3.1.76, 2.1.1.107
   NADH + H+ + Sirohydrochlorin → NAD + Precorrin 2  (cytosol)

11. Protoporphyrin ferro-lyase (rxn00224), EC 4.99.1.1
   Protoporphyrin + Fe2+ → Heme + 2 H+  (cytosol)

12. Nicotinate-nucleotide:dimethylbenzimidazole (rxn02897), EC 2.4.2.21
   Nicotinate ribonucleotide + Dimethylbenzimidazole ⇌ H+ + Niacin + alpha-Ribazole 5'-phosphate  (cytosol)

13. alpha-ribazole 5-phosphate phosphatase (rxn03150), EC 3.1.3.73
   H2O + alpha-Ribazole 5'-phosphate → Phosphate + H+ + alpha-Ribazole  (cytosol)

14. Uroporphyrinogen I carboxy-lyase (rxn03384), EC 4.1.1.37
   4 H+ + UroporphyrinogenI ⇌ 4 CO2 + CoproporphyrinogenI  (cytosol)

15. S-Adenosyl-L-methionine:1-precorrin-6Y C5,15-methyltransferase (rxn03491), EC 2.1.1.132
   2 S-Adenosyl-L-methionine + Precorrin 6B ⇌ CO2 + 2 S-Adenosyl-homocysteine + 2 H+ + Precorrin 8  (cytosol)

16. precorrin-6Y:NADP+ oxidoreductase (rxn03492), EC 1.3.1.54
   NADP + Precorrin 6B ⇌ NADPH + H+ + Precorrin 6A  (cytosol)

17. precorrin-6A reductase (rxn04050), EC 1.3.1.54
   NADPH + H+ + Cobalt-precorrin 6 ⇌ NADP + Cobalt-precorrin 6B  (cytosol)